Folate metabolism in Streptococcus agalactiae BSU447
Subsystem of AGORA2 Streptococcus agalactiae BSU447, a genome-scale metabolic model of Streptococcus agalactiae BSU447, version 2.01. It holds 28 reactions and 27 genes.

1. 4-amino-4-deoxychorismate synthase (ADCS), EC 2.6.1.85
   chorismate + L-glutamine => 4-amino-4-deoxychorismate + L-glutamate  (cytosol)
   Genes: 1105280.3.46_21.peg or 1105280.3.466_22.peg

2. 4-aminobenzoate synthase (ADCL), EC 4.1.3.38
   4-amino-4-deoxychorismate => 4-Aminobenzoate + H+ + Pyruvate  (cytosol)
   Genes: 1105280.3.466_22.peg

3. dihydropteroate synthase (DHPS), EC 2.5.1.15
   2-Amino-4-hydroxy-6-hydroxymethyl-7,8-dihydropteridine + 4-Aminobenzoate => Dihydropteroate + H2O  (cytosol)
   Genes: (SAG0096_RS120425 or WP_000690162.1) or aroA [WP_000772014.1]

4. dihydrofolate synthase (DHFS), EC 6.3.2.12
   ATP + Dihydropteroate + L-glutamate => ADP + 7,8-Dihydrofolate + H+ + phosphate  (cytosol)
   Genes: 1105280.3.260_11_19.peg

5. dihydrofolate reductase (DHFOR2), EC 1.5.1.3
   7,8-Dihydrofolate + NADP+ <=> Folate + NADPH  (cytosol)
   Genes: QOR44_RS06445 [WP_000166043.1] or WP_000358398.1 or SAG0096_RS115820

6. Dihydrofolate Reductase (DHFR), EC 1.5.1.3
   7,8-Dihydrofolate + H+ + NADPH <=> NADP+ + 5,6,7,8-Tetrahydrofolate  (cytosol)
   Genes: 1105280.3.1199_12.peg

7. 5-Formyltetrahydrofolate:L-glutamate N-formiminotransferase (5MTHFGLUNFT)
   5-formyltetrahydrofolate(2-) + L-glutamate <=> H+ + N-Formyl-L-glutamate + 5,6,7,8-Tetrahydrofolate  (cytosol)
   Genes: SAG0096_RS116280 or fmt [WP_000163893.1]

8. TetrahydrofolateL-glutamate gamma-ligase (ADP-forming) (FPGS_tm), EC 6.3.2.17
   ATP + L-glutamate + 5,6,7,8-Tetrahydrofolate => ADP + H+ + phosphate + Tetrahydrofolyl-[Glu](2)  (cytosol)
   Genes: 1105280.3.260_11_19.peg

9. Formate-Tetrahydrofolate Ligase (FTHFL), EC 6.3.2.17
   ATP + Formate + 5,6,7,8-Tetrahydrofolate => 10-Formyltetrahydrofolate + ADP + phosphate  (cytosol)
   Genes: WP_000845308.1 or SAG0096_RS120960

10. Folylpolyglutamate Synthetase (10Fthf) (FPGS7), EC 6.3.2.17
   10-Formyltetrahydrofolate + ATP + 4 L-glutamate => 10-formyltetrahydrofolate-[Glu](5) + ADP + 3 H2O + H+ + phosphate  (cytosol)
   Genes: SAG0096_RS120415 and (WP_000222112.1 or SAG0096_RS120415)

11. Methenyltetrahydrofolate Cyclohydrolase (MTHFC), EC 3.5.4.9
   H2O + 5,10-Methenyltetrahydrofolate <=> 10-Formyltetrahydrofolate + H+  (cytosol)
   Genes: (SAG0096_RS120960 or WP_000845308.1) or (SAG0096_RS121265 and SAG0096_RS121265)

12. Glutamate formiminotransferase (EC 2.1.2.5) @ Glutamate formyltransferase (GLUFORT)
   5-Formiminotetrahydrofolate + L-glutamate <=> N-Formimidoyl-L-glutamate + H+ + 5,6,7,8-Tetrahydrofolate  (cytosol)
   Genes: SAG0096_RS116280 or fmt [WP_000163893.1]

13. Glycine Cleavage System (GLYCL), EC 2.1.2.10
   Glycine + NAD+ + 5,6,7,8-Tetrahydrofolate => CO2 + 5,10-Methylenetetrahydrofolate + NADH + Ammonium  (cytosol)
   Genes: WP_000686114.1 or SAG0096_RS111375

14. methylenetetrahydrofolate reductase NADPH2 (METFR), EC 1.5.1.20
   5-Methyltetrahydrofolate + NADP+ <=> 2 H+ + 5,10-Methylenetetrahydrofolate + NADPH  (cytosol)
   Genes: SAG0096_RS114775

15. Methylenetetrahydrofolate Dehydrogenase (NADP) (MTHFD), EC 1.5.1.5
   5,10-Methylenetetrahydrofolate + NADP+ <=> 5,10-Methenyltetrahydrofolate + NADPH  (cytosol)
   Genes: SAG0096_RS121265 and SAG0096_RS121265

16. aminomethyltransferase (FOMETR)
   5-formyltetrahydrofolate(2-) + H+ <=> H2O + 5,10-Methenyltetrahydrofolate  (cytosol)
   Genes: WP_000686114.1 or SAG0096_RS111375

17. rxn03005 (THFHL)
   N2-Formyl-N1-(5-phospho-D-ribosyl)glycinamide + 2 H+ + 5,6,7,8-Tetrahydrofolate <=> N1-(5-Phospho-D-ribosyl)glycinamide + H2O + 5,10-Methenyltetrahydrofolate  (cytosol)
   Genes: SAG0096_RS111375 or WP_000686114.1

18. dihydropteroate synthase (FOLD3), EC 2.5.1.15
   2-Amino-4-hydroxy-6-hydroxymethyl-7,8-dihydropteridine diphosphate + 4-Aminobenzoate => Dihydropteroate + Diphosphate  (cytosol)
   Genes: 1105280.3.258.peg

19. Meso-diaminopimelate D-dehydrogenase (DAPMDH), EC 1.4.1.16
   meso-2,6-Diaminoheptanedioate + H2O + NADP+ <=> H+ + L-2-Amino-6-oxopimelate + NADPH + Ammonium  (cytosol)
   Genes: WP_000200435.1

20. Dihydroneopterin triphosphate pyrophosphatase (DNTPPA), EC 3.6.1.-
   7,8-dihydroneopterin 3-triphosphate(4-) + H2O => Dihydroneopterin monophosphate + H+ + Diphosphate  (cytosol)

21. Dihydroneopterin monophosphate dephosphorylase (DNMPPA), EC 3.6.1.-
   Dihydroneopterin monophosphate + H2O => Dihydroneopterin + phosphate  (cytosol)

22. dihydroneopterin aldolase (DHNPA), EC 4.1.2.25
   Dihydroneopterin => 2-Amino-4-hydroxy-6-hydroxymethyl-7,8-dihydropteridine + glycolaldehyde  (cytosol)
   Genes: 1105280.3.257_7.peg

23. 2-amino-4-hydroxy-6-hydroxymethyldihydropteridine diphosphokinase (HPPK), EC 2.7.6.3
   2-Amino-4-hydroxy-6-hydroxymethyl-7,8-dihydropteridine + ATP => 2-Amino-4-hydroxy-6-hydroxymethyl-7,8-dihydropteridine diphosphate + AMP + H+  (cytosol)
   Genes: 1105280.3.256.peg

24. 5-Formethyltetrahydrofolate Cyclo-Ligase (FTHFCL), EC 6.3.3.2
   5-formyltetrahydrofolate(2-) + ATP => ADP + 5,10-Methenyltetrahydrofolate + phosphate  (cytosol)
   Genes: QOR44_RS02240 [WP_000412414.1] or SAG0096_RS117300

25. GTP 7, 8-8, 9-Dihydrolase (r0120), EC 3.5.4.16
   GTP + H2O => Formamidopyrimidine nucleoside triphosphate  (cytosol)
   Genes: SAG0096_RS120420

26. Formamidopyrimidine Nucleoside Triphosphate 7, 8-8, 9-Dihydrolase (r0775), EC 3.5.4.16
   Formamidopyrimidine nucleoside triphosphate + H2O => 2,5-Diaminopyrimidine nucleoside triphosphate + Formate + H+  (cytosol)
   Genes: SAG0096_RS120420

27. GTP 7, 8-8, 9-Dihydrolase (r0777), EC 3.5.4.16
   2,5-Diaminopyrimidine nucleoside triphosphate => 2,5-Diamino-6-(5-triphosphoryl-3,4-trihydroxy-2-oxopentyl)- amino-4-oxopyrimidine  (cytosol)
   Genes: SAG0096_RS120420

28. 2-Amino-4-Hydroxy-6- (Erythro-1, 2, 3-Trihydroxypropyl) Dihydropteridine Triphosphate 7, 8-8, 9-Dihydrolase (r0708), EC 3.5.4.16
   7,8-dihydroneopterin 3-triphosphate(4-) + H2O => 2,5-Diamino-6-(5-triphosphoryl-3,4-trihydroxy-2-oxopentyl)- amino-4-oxopyrimidine  (cytosol)
   Genes: SAG0096_RS120420

Genes: SAG0096_RS116280, fmt, 1105280.3.466_22.peg, 1105280.3.46_21.peg, WP_000200435.1, QOR44_RS06445, WP_000358398.1, SAG0096_RS115820, 1105280.3.1199_12.peg, 1105280.3.260_11_19.peg, 1105280.3.257_7.peg, SAG0096_RS120425, WP_000690162.1, aroA, 1105280.3.258.peg, WP_000686114.1, SAG0096_RS111375, SAG0096_RS120415, WP_000222112.1, QOR44_RS02240, SAG0096_RS117300, WP_000845308.1, SAG0096_RS120960, 1105280.3.256.peg, SAG0096_RS114775, SAG0096_RS121265, SAG0096_RS120420